Organism: Homo sapiens
Category: Metabolite Pathway / Metabolic

Summary:
A triglyceride (TG, triacylglycerol, TAG, or triacylglyceride) is an ester derived from glycerol and three fatty acids. Triglycerides are the main constituents of body fat in humans and other animals, as well as vegetable fat. They are also present in the blood to enable the bidirectional transference of adipose fat and blood glucose from the liver, and are a major component of human skin oils. (Wikipedia) De novo biosynthesis of triglycerides is also known as the phosphatidic acid pathway, and it is mainly associated with the liver and adipose tissue. All membrane-localized enzymes are coloured dark green in the image. First, dihydroxyacetone phosphate (or glycerone phosphate) from glycolysis is used by the cytosolic enzyme glycerol-3-phosphate dehydrogenase [NAD(+)] to synthesize sn-glycerol 3-phosphate. Second, the mitochondrial outer membrane enzyme glycerol-3-phosphate acyltransferase esterifies an acyl-group to the sn-1 position of sn-glycerol 3-phosphate to form 1-acyl-sn-glycerol 3-phosphate (lysophosphatidic acid or LPA). The next three steps are localized to the endoplasmic reticulum membrane. The enzyme 1-acyl-sn-glycerol-3-phosphate acyltransferase converts LPA into phosphatidic acid (1,2-diacyl-sn-glycerol 3-phosphate) by esterifying an acyl-group to the sn-2 position of the glycerol backbone. Next, magnesium-dependent phosphatidate phosphatase catalyzes the conversion of phosphatidic acid into diacylglycerol. Last, the enzyme diacylglycerol O-acyltransferase synthesizes triacylglycerol from diacylglycerol and a fatty acyl-CoA.

Steps:
1. NADH + Dihydroxyacetone phosphate + Hydrogen Ion => NAD + Glycerol 3-phosphate; enzyme: Glycerol-3-phosphate dehydrogenase [NAD(+)], cytoplasmic (GPD1)
2. Nervonoyl-CoA + Glycerol 3-phosphate => Coenzyme A + LPA(24:1(15Z)/0:0); enzyme: Glycerol-3-phosphate acyltransferase 1, mitochondrial (GPAM)
3. Palmityl-CoA + LPA(24:1(15Z)/0:0) => Coenzyme A + PA(24:1(15Z)/16:0); enzyme: 1-acyl-sn-glycerol-3-phosphate acyltransferase alpha (AGPAT1)
4. Water + PA(24:1(15Z)/16:0) => DG(24:1(15Z)/16:0/0:0) + Phosphate; enzyme: Phosphatidate phosphatase LPIN1 (LPIN1)
5. Clupanodonoyl-CoA + DG(24:1(15Z)/16:0/0:0) => Coenzyme A + TG(24:1(15Z)/16:0/22:5(7Z,10Z,13Z,16Z,19Z)); enzyme: Diacylglycerol O-acyltransferase 1 (DGAT1)

Linked pathways:
Glycolysis via Dihydroxyacetone phosphate

Proteins:
Glycerol-3-phosphate acyltransferase 1, mitochondrial (GPAM, Q9HCL2); Glycerol-3-phosphate dehydrogenase [NAD(+)], cytoplasmic (GPD1, P21695); 1-acyl-sn-glycerol-3-phosphate acyltransferase alpha (AGPAT1, Q99943); Diacylglycerol O-acyltransferase 1 (DGAT1, O75907); Phosphatidate phosphatase LPIN1 (LPIN1, Q14693)

Metabolites:
Clupanodonoyl-CoA; Coenzyme A; DG(24:1(15Z)/16:0/0:0); Dihydroxyacetone phosphate; Glycerol 3-phosphate; Hydrogen Ion; LPA(24:1(15Z)/0:0); NAD; NADH; Nervonoyl-CoA; PA(24:1(15Z)/16:0); Palmityl-CoA; Phosphate; TG(24:1(15Z)/16:0/22:5(7Z,10Z,13Z,16Z,19Z)); Water

References:
PMID 18238778, PMID 21873652, PMID 16214399, PMID 8944226, PMID 24549054, PMID 7772607, PMID 14702039, PMID 17974005

Pathway: De Novo Triacylglycerol Biosynthesis TG(24:1(15Z)/16:0/22:5(7Z,10Z,13Z,16Z,19Z)) (SMP0023814, PW024689)